Path2Models BMID000000141420: Indole alkaloid biosynthesis
Organism: Pseudonocardia dioxanivorans (strain ATCC 55486 / DSM 44775 / JCM 13855 / CB1190)
1 reaction and 2 genes.
The model assigns no subsystems; reactions are grouped by the KEGG pathway of their KEGG reaction, so a group may be only a fragment of its pathway. Arrows are two-way because the pipeline did not curate directions.

reaction | equation | compartment | EC | gene rule | PMID
MNXR3344_i: L-Tryptophan decarboxy-lyase | H(+) + L-tryptophan zwitterion <-> CO(2) + tryptaminium | intracellular | 4.1.1.28 | Psed_3994 or MetaCyc_GHMF_4034_MONOMER | -